One subsystem of AGORA2 Lachnoclostridium nov ERR2230109, a genome-scale metabolic model of Lachnoclostridium nov ERR2230109, version 2.01: 5 reactions and 7 genes.
Reactions are grouped by the subsystem they have in other AGORA2 strains.

1. Galactitol-1-phosphate dehydrogenase, EC 1.1.1.251
   Galactitol 1-phosphate + NAD+ ⇌ H+ + NADH + D-Tagatose 6-phosphate  (cytoplasm)
   Genes: ERR2230109.contigs.RAST.CDS.2021

2. b-galactosidase, EC 3.2.1.23
   H2O + Lactose → D-Galactose + D-glucose  (cytoplasm)
   Genes: ERR2230109.contigs.RAST.CDS.2438 or ERR2230109.contigs.RAST.CDS.2599

3. Galactokinase, EC 2.7.1.6
   ATP + D-Galactose → ADP + D-galactopyranose 1-phosphate + H+  (cytoplasm)
   Genes: ERR2230109.contigs.RAST.CDS.1114

4. Galactose-1-Phosphate Uridylyltransferase, EC 2.7.7.10, 2.7.7.64
   D-galactopyranose 1-phosphate + H+ + UTP ⇌ Diphosphate + UDP-D-galactose(2-)  (cytoplasm)
   Genes: ERR2230109.contigs.RAST.CDS.1113

5. UDPglucose 4-Epimerase, EC 5.1.3.2
   UDPglucose ⇌ UDP-D-galactose(2-)  (cytoplasm)
   Genes: ERR2230109.contigs.RAST.CDS.2397 or ERR2230109.contigs.RAST.CDS.2873

Genes: ERR2230109.contigs.RAST.CDS.1114, ERR2230109.contigs.RAST.CDS.1113, ERR2230109.contigs.RAST.CDS.2021, ERR2230109.contigs.RAST.CDS.2438, ERR2230109.contigs.RAST.CDS.2599, ERR2230109.contigs.RAST.CDS.2397, ERR2230109.contigs.RAST.CDS.2873

Subsystem: Galactose metabolism